One subsystem of TFA model of The Consensus Genome-Scale Metabolic Model of Yeast (SchubertP/DeleteriousGenes), a genome-scale metabolic model of Saccharomyces cerevisiae S288C: 32 reactions and 41 genes.

1. alpha 1,2-mannosyltransferase, EC 2.4.1.-
   beta-D-mannosyldiacetylchitobiosyldiphosphodolichol + GDP-alpha-D-mannose + H+ → alpha-D-mannosyl-beta-D-mannosyldiacetylchitobiosyldiphosphodolichol + GDP  (Golgi)
   Genes: KTR4 or KTR3 or KRE2 or YUR1 or KTR2 or KTR5 or KTR1 or KTR6
   Evidence: PMID 14752117, 21623372, 8631921, 9020857

2. beta-1,4 mannosyltransferase, EC 2.4.1.142
   GDP-alpha-D-mannose + N,N'-diacetylchitobiosyldiphosphodolichol → beta-D-mannosyldiacetylchitobiosyldiphosphodolichol + GDP + H+  (cytoplasm)
   Genes: ALG1
   Evidence: PMID 6368538

3. polyprenyl diphosphatase
   hexadecaprenyl diphosphate [lipid particle] + H2O [cytoplasm] → di-trans poly-cis polyprenol [cytoplasm] + diphosphate [cytoplasm]

4. polyprenol oxidase
   di-trans poly-cis polyprenol + NADP(+) ⇌ di-trans poly-cis polyprenal + NADPH + H+  (cytoplasm)

5. polyprenal reductase
   di-trans poly-cis polyprenal + NADPH + H+ → dolichal + NADP(+)  (cytoplasm)

6. dolichal reductase
   dolichal + NADPH + H+ ⇌ Dolichol C15H28O + NADP(+)  (cytoplasm)

7. dolichol kinase, EC 2.7.1.108
   CTP + Dolichol C15H28O + H+ → CDP + dolichyl phosphate  (cytoplasm)
   Genes: SEC59

8. dolichyl-phosphate D-mannosyltransferase, EC 2.4.1.83
   dolichyl phosphate [cytoplasm] + GDP-alpha-D-mannose [cytoplasm] → dolichyl D-mannosyl phosphate [endoplasmic reticulum] + GDP [cytoplasm] + H+ [cytoplasm]
   Genes: DPM1

9. dolichyl-phosphate-mannose--protein mannosyltransferase, EC 2.4.1.109
   dolichyl D-mannosyl phosphate → dolichyl phosphate + Mannan  (endoplasmic reticulum)
   Genes: (PMT2 and PMT1) or (PMT2 and PMT5) or (PMT1 and PMT3) or (PMT3 and PMT5) or PMT4

10. dolichyl beta-D-glucosyl phosphate:D-Glc-alpha-(1->3)-D-Glc-alpha-(1->3)-D-Man-alpha-(1->2)-D-Man-alpha-(1->2)-D-Man-alpha-(1->3)-[D-Man-alpha-(1->2)-D-Man-alpha-(1->3)-[D-Man-alpha-(1->2)-D-Man-alpha-(1->6)]-D-Man-alpha-(1->6)]-D-Man-beta-(1->4)-D-GlcNAc-beta-(1->4)-D-GlcNAc-diphosphodolichol alpha-1,2-glucosyltransferase, EC 2.4.1.256
   H+ + Dolichyl beta-D-glucosyl phosphate + G10599 ⇌ dolichyl phosphate + G00008  (endoplasmic reticulum)
   Genes: DIE2

11. Alpha-1,2-mannosyltransferase ALG9 (EC 2.4.1.259) (EC 2.4.1.261) (Asparagine-linked glycosylation protein 9) (Dol-P-Man:Man(6)GlcNAc(2)-PP-Dol alpha-1,2-mannosyltransferase) (Dol-P-Man:Man(8)GlcNAc(2)-PP-Dol alpha-1,2-mannosyltransferase)
   dolichyl D-mannosyl phosphate + G10595 ⇌ dolichyl phosphate + G10596  (endoplasmic reticulum)
   Genes: ALG9

12. Alpha-1,2-mannosyltransferase ALG9 (EC 2.4.1.259) (EC 2.4.1.261) (Asparagine-linked glycosylation protein 9) (Dol-P-Man:Man(6)GlcNAc(2)-PP-Dol alpha-1,2-mannosyltransferase) (Dol-P-Man:Man(8)GlcNAc(2)-PP-Dol alpha-1,2-mannosyltransferase)
   dolichyl D-mannosyl phosphate + G10597 ⇌ dolichyl phosphate + G00007  (endoplasmic reticulum)
   Genes: ALG9

13. Dol-P-Man:Man(7)GlcNAc(2)-PP-Dol alpha-1,6-mannosyltransferase (EC 2.4.1.260) (Asparagine-linked glycosylation protein 12) (Dolichyl-P-Man:Man(7)GlcNAc(2)-PP-dolichyl-alpha-1,6-mannosyltransferase) (Extracellular mutant protein 39) (Mannosyltransferase ALG12)
   dolichyl D-mannosyl phosphate + G10596 ⇌ dolichyl phosphate + G10597  (endoplasmic reticulum)
   Genes: ALG12

14. UDPglucose:dolichyl-phosphate beta-D-glucosyltransferase, EC 2.4.1.117
   dolichyl phosphate + UDP-D-glucose ⇌ 2 H+ + UDP + Dolichyl beta-D-glucosyl phosphate  (endoplasmic reticulum)
   Genes: ALG5

15. dolichyl beta-D-glucosyl phosphate:D-Man-alpha-(1->2)-D-Man-alpha-(1->2)-D-Man-alpha-(1->3)-[D-Man-alpha-(1->2)-D-Man-alpha-(1->3)-[D-Man-alpha-(1->2)-D-Man-alpha-(1->6)]-D-Man-alpha-(1->6)]-D-Man-beta-(1->4)-D-GlcNAc-beta-(1->4)-D-GlcNAc-diphosphodolichol alpha-1,3-glucosyltransferase, EC 2.4.1.267
   H+ + Dolichyl beta-D-glucosyl phosphate + G00007 → dolichyl phosphate + G10598  (endoplasmic reticulum)
   Genes: ALG6

16. dolichyl beta-D-glucosyl phosphate:D-Glc-alpha-(1->3)-D-Man-alpha-(1->2)-D-Man-alpha-(1->2)-D-Man-alpha-(1->3)-[D-Man-alpha-(1->2)-D-Man-alpha-(1->3)-[D-Man-alpha-(1->2)-D-Man-alpha-(1->6)]-D-Man-alpha-(1->6)]-D-Man-beta-(1->4)-D-GlcNAc-beta-(1->4)-D-GlcNAc-diphosphodolichol alpha-1,3-glucosyltransferase, EC 2.4.1.265
   H+ + Dolichyl beta-D-glucosyl phosphate + G10598 → dolichyl phosphate + G10599  (endoplasmic reticulum)
   Genes: ALG8

17. Mock reaction to transfer oligosaccharyl to an asparagine residue of a protein
   G00008 [endoplasmic reticulum] + protein [endoplasmic reticulum] → dolichyl diphosphate [endoplasmic reticulum membrane] + G00009 [endoplasmic reticulum]
   Genes: (OST1 and OST2 and WBP1 and STT3 and SWP1 and OST6) or (OST1 and OST2 and WBP1 and STT3 and SWP1 and OST3)

18. Dolichyl-diphosphate phosphohydrolase, EC 3.6.1.43
   H2O [endoplasmic reticulum] + H+ [endoplasmic reticulum] + dolichyl diphosphate [endoplasmic reticulum membrane] ⇌ dolichyl phosphate [endoplasmic reticulum membrane] + phosphate [endoplasmic reticulum]
   Genes: CAX4

19. UDP-N-acetyl-D-glucosamine:dolichyl-phosphate N-acetyl-D-glucosamine phosphotransferase, EC 2.7.8.15
   dolichyl phosphate [endoplasmic reticulum membrane] + UDP-N-acetyl-alpha-D-glucosamine [cytoplasm] ⇌ Dol-PP-GlcNAc [endoplasmic reticulum membrane] + UMP [cytoplasm]
   Genes: ALG7

20. UDP-N-acetylglucosamine transferase subunit ALG14 (Asparagine-linked glycosylation protein 14), EC 2.4.1.141
   Dol-PP-GlcNAc [endoplasmic reticulum membrane] + UDP-N-acetyl-alpha-D-glucosamine [cytoplasm] ⇌ H+ [cytoplasm] + Dol-PP-GlcNAc2 [endoplasmic reticulum membrane] + UDP [cytoplasm]
   Genes: ALG14 and ALG13

21. chitobiosyldiphosphodolichol beta-1,4 mannosyltransferase
   Dol-PP-GlcNAc2 [endoplasmic reticulum membrane] + GDP-alpha-D-mannose [cytoplasm] → GDP [cytoplasm] + H+ [cytoplasm] + Dol-PP-GlcNAc2Man1 [endoplasmic reticulum membrane]
   Genes: ALG1

22. Alpha-1,3/1,6-mannosyltransferase ALG2 (EC 2.4.1.132) (EC 2.4.1.257) (Asparagine-linked glycosylation protein 2) (GDP-Man:Man(1)GlcNAc(2)-PP-Dol alpha-1,3-mannosyltransferase) (GDP-Man:Man(1)GlcNAc(2)-PP-dolichol mannosyltransferase) (GDP-Man:Man(2)GlcNAc(2)-PP-Dol alpha-1,6-mannosyltransferase)
   GDP-alpha-D-mannose [cytoplasm] + Dol-PP-GlcNAc2Man1 [endoplasmic reticulum membrane] ⇌ GDP [cytoplasm] + H+ [cytoplasm] + Dol-PP-GlcNAc2Man2 [endoplasmic reticulum membrane]
   Genes: ALG2

23. GDP-D-mannose:D-Man-alpha-(1->3)-D-Man-beta-(1->4)-D-GlcNAc-beta-(1->4)-D-GlcNAc-diphosphodolichol alpha-6-mannosyltransferase, EC 2.4.1.132, 2.4.1.257
   GDP-alpha-D-mannose [cytoplasm] + Dol-PP-GlcNAc2Man2 [endoplasmic reticulum membrane] ⇌ GDP [cytoplasm] + H+ [cytoplasm] + Dol-PP-GlcNAc2Man3 [endoplasmic reticulum membrane]
   Genes: ALG2

24. GDP-mannose:glycolipid 1,2-alpha-D-mannosyltransferase, EC 2.4.1.131
   2 GDP-alpha-D-mannose [cytoplasm] + Dol-PP-GlcNAc2Man3 [endoplasmic reticulum membrane] ⇌ 2 GDP [cytoplasm] + 2 H+ [cytoplasm] + Dol-PP-GlcNAc2Man5 [endoplasmic reticulum membrane]
   Genes: ALG11

25. Flippase
   Dol-PP-GlcNAc2Man5 [endoplasmic reticulum membrane] ⇌ G10526 [endoplasmic reticulum]

26. Alpha-1,3-mannosyltransferase ALG1
   dolichyl D-mannosyl phosphate + G10526 → dolichyl phosphate + G10595 + H+  (endoplasmic reticulum)
   Genes: ALG3

27. Mannosyl-oligosaccharide glucosidase (EC 3.2.1.106) (Processing A-glucosidase I) (Glucosidase I)
   H2O + G00009 ⇌ G00171 + D-glucose  (endoplasmic reticulum)
   Genes: CWH41

28. Glucosidase 2 subunit alpha (EC 3.2.1.84) (Alpha-glucosidase II subunit alpha) (Glucosidase II subunit alpha) (Reversal of TOR2 lethality protein 2)
   H2O + G00171 ⇌ D-glucose + G00010  (endoplasmic reticulum)
   Genes: ROT2

29. Glucosidase 2 subunit alpha (EC 3.2.1.84) (Alpha-glucosidase II subunit alpha) (Glucosidase II subunit alpha) (Reversal of TOR2 lethality protein 2)
   H2O + G00010 ⇌ D-glucose + G00011  (endoplasmic reticulum)
   Genes: ROT2

30. Endoplasmic reticulum mannosyl-oligosaccharide 1,2-alpha-mannosidase (EC 3.2.1.113) (ER alpha-1,2-mannosidase) (Man(9)-alpha-mannosidase), EC 3.2.1.-
   4 H2O + G00011 ⇌ G00012 + 4 D-mannose  (endoplasmic reticulum)
   Genes: MNS1 or MNL2

31. alpha 1,2-mannosyloligosaccharide alpha-D-mannohydrolase, EC 3.2.1.-, 3.2.1.113
   H2O + G00011 ⇌ G10694 + D-mannose  (endoplasmic reticulum)
   Genes: MNS1 or MNL2

32. Initiation-specific alpha-1,6-mannosyltransferase (EC 2.4.1.232) (Outer chain elongation protein 1)
   GDP-alpha-D-mannose + G10694 ⇌ H+ + GDP + G01813  (endoplasmic reticulum)
   Genes: OCH1

Subsystem: N-glycan biosynthesis